Glycine, serine, alanine, and threonine metabolism in an organism or community that the file does not name
Subsystem of MegaModel for ASV00588;seqs=31897;samples=216 from 1 members (ModelSEED/MicrobiomeNotebooks), a genome-scale metabolic model of an organism or community that the file does not name. It holds 4 reactions and 6 genes.
The model file names no subsystems; reactions are grouped by the subsystem or pathway that their identifiers have in BiGG, VMH, KEGG or MetaCyc, so a group may be only a fragment of its pathway.

reaction | equation | compartment | EC | gene rule | PMID
ASPKi: aspartate kinase, irreversible | L-aspartate + ATP => 4-Phospho-L-aspartate + ADP | cytosol | - | g.1364.peg.1106 or g.1364.peg.407 | -
HSDx: homoserine dehydrogenase (NADH) | L-homoserine + NAD+ <=> L-Aspartate 4-semialdehyde + H+ + NADH | cytosol | 1.1.1.3 | g.1364.peg.1891 or g.1364.peg.1608 or g.1364.peg.1608 or g.1364.peg.1891 | -
PGCDr: 3-Phospho-D-glycerateNAD+ 2-oxidoreductase | 3-Phospho-D-glycerate + NAD+ <=> 3-phosphonatooxypyruvate(3-) + H+ + NADH | cytosol | 1.1.1.95 | g.1364.peg.1421 | -
THRAi: Threonine aldolase | L-threonine => Acetaldehyde + Glycine | cytosol | - | g.1364.peg.76 | -

Genes: g.1364.peg.1106, g.1364.peg.407, g.1364.peg.1891, g.1364.peg.1608, g.1364.peg.1421, g.1364.peg.76